PlantCoreMetabolism v2.0.0 (cropsinsilico/tissue-specific-FBA-models): valinedegradationI
Organism: an organism or community that the file does not name
6 reactions.

- UBIQUINONE [mitochondrion innermembrane interacting with cristal space] + ISOBUTYRYL-COA [mitochondrion] => UBIQUINOL [mitochondrion innermembrane interacting with cristal space] + METHACRYL-COA [mitochondrion]. MEPROPCOA-FAD-RXN:2-methylacyl-CoA dehydrogenase (EC 1.3.99.12), no gene assigned.
- H2O + METHACRYL-COA => CPD-12173 in the mitochondrion. METHYLACYLYLCOA-HYDROXY-RXN:Enoyl-CoA hydratase (EC 4.2.1.17), no gene assigned.
- H2O + CPD-12173 => H+ + CO-A + CPD-12175 in the mitochondrion. 3-HYDROXYISOBUTYRYL-COA-HYDROLASE-RXN:NIL (EC 3.1.2.4), no gene assigned.
- NAD + CPD-12175 => H+ + NADH + CH3-MALONATE-S-ALD in the mitochondrion. 3-HYDROXYISOBUTYRATE-DEHYDROGENASE-RXN:NIL (EC 1.1.1.31), no gene assigned.
- L-Valine + 2-KETOGLUTARATE <=> 2-KETO-ISOVALERATE + L-Glutamate in the mitochondrion. BRANCHED-CHAINAMINOTRANSFERVAL-RXN:Branched-chain amino acid aminotransferase (EC 2.6.1.42), no gene assigned.
- 2-KETOGLUTARATE + L-Valine <=> 2-KETO-ISOVALERATE + L-Glutamate in the plastid. BRANCHED-CHAINAMINOTRANSFERVAL-RXN:Branched-chain amino acid aminotransferase (EC 2.6.1.42), no gene assigned.